AGORA2 Helicobacter pylori Hp P 25c: Terpenoid backbone biosynthesis
Organism: Helicobacter pylori Hp P 25c
14 reactions and 9 genes.
Reactions are grouped by the subsystem they have in other AGORA2 strains.

1. 1-deoxy-D-xylulose 5-phosphate synthase, EC 4.1.3.37
   Glyceraldehyde 3-phosphate + H+ + Pyruvate → CO2 + 1-deoxy-D-xylulose 5-phosphate  (cytoplasm)
   Genes: 992111.3.477.peg

2. 1-deoxy-D-xylulose reductoisomerase, reversible, EC 1.1.1.267
   1-deoxy-D-xylulose 5-phosphate + H+ + NADPH ⇌ 2-C-methyl-D-erythritol 4-phosphate + NADP+  (cytoplasm)
   Genes: AYS75_RS01600 or WP_000260837.1

3. 2-C-methyl-D-erythritol 4-phosphate cytidylyltransferase, EC 2.7.7.60
   2-C-methyl-D-erythritol 4-phosphate + CTP + H+ → 4-(cytidine 5-diphospho)-2-C-methyl-D-erythritol + Diphosphate  (cytoplasm)
   Genes: AYS75_RS02650

4. 4-(cytidine 5-diphospho)-2-C-methyl-D-erythritol kinase, EC 2.7.1.148
   4-(cytidine 5-diphospho)-2-C-methyl-D-erythritol + ATP → 2-phospho-4-(cytidine 5-diphospho)-2-C-methyl-D-erythritol + ADP + H+  (cytoplasm)
   Genes: AYS75_RS07415

5. 2-C-methyl-D-erythritol 2,4-cyclodiphosphate synthase, EC 4.6.1.12
   2-phospho-4-(cytidine 5-diphospho)-2-C-methyl-D-erythritol → 2-C-methyl-D-erythritol 2,4-cyclodiphosphate + CMP  (cytoplasm)
   Genes: AYS75_RS02650

6. 2C-methyl-D-erythritol 2,4 cyclodiphosphate dehydratase, EC 1.17.7.1
   2-C-methyl-D-erythritol 2,4-cyclodiphosphate + NADH → 1-hydroxy-2-methyl-2-(E)-butenyl 4-diphosphate + H2O + NAD+  (cytoplasm)
   Genes: AYS75_RS03980

7. 1-hydroxy-2-methyl-2-(E)-butenyl 4-diphosphate reductase (dmpp), EC 1.17.1.2
   1-hydroxy-2-methyl-2-(E)-butenyl 4-diphosphate + H+ + NADH → Dimethylallyl diphosphate + H2O + NAD+  (cytoplasm)
   Genes: AYS75_RS03590 or WP_000403577.1

8. 4-hydroxy-3-methylbut-2-enyl diphosphate reductase (NADP), reversible, EC 1.17.1.2
   1-hydroxy-2-methyl-2-(E)-butenyl 4-diphosphate + H+ + NADPH ⇌ Dimethylallyl diphosphate + H2O + NADP+  (cytoplasm)
   Genes: AYS75_RS03590 or WP_000403577.1

9. dimethylallyl-diphosphate:leachianone-G 2-dimethylallyltransferase
   Dimethylallyl diphosphate + Leachianone G ⇌ Diphosphate + Sophoraflavanone G  (cytoplasm)
   Genes: AYS75_RS07265

10. 1-hydroxy-2-methyl-2-(E)-butenyl 4-diphosphate reductase (ipdp), EC 1.17.1.2
   1-hydroxy-2-methyl-2-(E)-butenyl 4-diphosphate + H+ + NADH → H2O + Isopentenyl diphosphate + NAD+  (cytoplasm)
   Genes: WP_000403577.1 or AYS75_RS03590

11. all-trans-Heptaprenyltransferase, EC 2.5.1.90
   all-trans-Heptaprenyl diphosphate + Isopentenyl diphosphate → all-trans-Octaprenyl diphosphate + Diphosphate  (cytoplasm)

12. trans-hexaprenyltranstransferase, EC 2.5.1.30
   all-trans-Hexaprenyl diphosphate + Isopentenyl diphosphate → all-trans-Heptaprenyl diphosphate + Diphosphate  (cytoplasm)

13. Hexaprenyl-pyrophosphate-synthase, EC 2.5.1.83
   Farnesyl diphosphate + 3 Isopentenyl diphosphate → all-trans-Hexaprenyl diphosphate + 3 Diphosphate  (cytoplasm)

14. isopentenyl-diphosphateNAD(P)+ oxidoreductase, EC 1.17.1.2
   1-hydroxy-2-methyl-2-(E)-butenyl 4-diphosphate + H+ + NADPH → H2O + Isopentenyl diphosphate + NADP+  (cytoplasm)
   Genes: WP_000403577.1 or AYS75_RS03590

Genes: AYS75_RS07415, AYS75_RS03590, WP_000403577.1, AYS75_RS01600, WP_000260837.1, 992111.3.477.peg, AYS75_RS07265, AYS75_RS03980, AYS75_RS02650